Tyrosine metabolism in an organism or community that the file does not name
Subsystem of Skeletal Muscle ['T1(81429)'] (ACabbia/tissueModels-distance), a genome-scale metabolic model of an organism or community that the file does not name. It holds 23 reactions and 28 genes.
The model file names no subsystems; reactions are grouped by the subsystem or pathway that their identifiers have in BiGG, VMH, KEGG or MetaCyc, so a group may be only a fragment of its pathway.

1. 4-Hydroxyphenylpyruvate:oxygen oxidoreductase, EC 1.13.11.27
   3-(4-hydroxyphenyl)pyruvate + dioxygen → carbon dioxide + homogentisate  (cytoplasm)
   Genes: HGNC:5147

2. Homogentisate:oxygen 1,2-oxidoreductase (decyclizing), EC 1.13.11.5
   homogentisate + dioxygen → 4-maleylacetoacetate + proton  (cytoplasm)
   Genes: HGNC:4892

3. maleylacetoacetate isomerase, EC 5.2.1.2
   4-maleylacetoacetate → 4-fumarylacetoacetate(2-)  (cytoplasm)
   Genes: HGNC:4643 or HGNC:4643 or HGNC:4643

4. fumarylacetoacetase, EC 3.7.1.2
   4-fumarylacetoacetate(2-) + water → acetoacetate + fumarate(2-) + proton  (cytoplasm)
   Genes: HGNC:3579

5. 4-[(1R)-2-Amino-1-hydroxyethyl]-1,2-benzenediol:oxygen oxidoreductase(deaminating)(flavin-containing), EC 1.4.3.4
   water + noradrenaline + dioxygen → 3,4-dihydroxymandelaldehyde + hydrogen peroxide + ammonium  (cytoplasm)
   Genes: HGNC:6833 or HGNC:6834

6. 3,4-Dihydroxyphenylethyleneglycol:NAD+ oxidoreductase, EC 1.1.1.1
   3,4-dihydroxymandelaldehyde + proton + NADH(2-) ⇌ 3,4-dihydroxyphenylethyleneglycol + NAD(1-)  (cytoplasm)
   Genes: HGNC:16354 or (HGNC:249 and HGNC:250) or (HGNC:249 and HGNC:251) or (HGNC:250 and HGNC:251) or HGNC:252 or HGNC:253 or HGNC:255 or HGNC:256

7. 3-Methoxy-4-hydroxyphenylglycolaldehyde:NAD+ oxidoreductase, EC 1.2.1.5
   3-Methoxy-4-hydroxyphenylglycolaldehyde + water + NAD(1-) → vanillylmandelate + 2 proton + NADH(2-)  (cytoplasm)
   Genes: HGNC:405 or HGNC:409 or HGNC:410 or HGNC:411

8. formaldehyde dehydrogenase, EC 1.1.1.284, 1.2.1.1
   formaldehyde + glutathionate(1-) + NAD(1-) ⇌ S-formylglutathionate(1-) + proton + NADH(2-)  (cytoplasm)
   Genes: HGNC:253

9. S-Formylglutathione hydralase
   S-formylglutathionate(1-) + water → formate + glutathionate(1-) + proton  (cytoplasm)
   Genes: HGNC:3465

10. noradrenaline N-methyltransferase, EC 2.1.1.28
   S-adenosyl-L-methionine + noradrenaline → adrenaline + S-adenosyl-L-homocysteine + proton  (cytoplasm)
   Genes: HGNC:9160

11. 4-[(1R)-1-Hydroxy-2-(methylamino)ethyl]-1,2-benzenediol:oxygen oxidoreductase(deaminating)(flavin-containing), EC 1.4.3.4
   adrenaline + water + dioxygen → 3,4-dihydroxymandelaldehyde + hydrogen peroxide + methylammonium  (cytoplasm)
   Genes: HGNC:6833 or HGNC:6834

12. Methylamine oxidase, EC 1.4.3.21, 1.4.3.6
   water + methylammonium + dioxygen → formaldehyde + hydrogen peroxide + ammonium  (cytoplasm)
   Genes: HGNC:549 or HGNC:550 or HGNC:80

13. S-Adenosyl-L-methionine:catechol O-methyltransferase, EC 2.1.1.6
   adrenaline + S-adenosyl-L-methionine → S-adenosyl-L-homocysteine + proton + L-Metanephrine  (cytoplasm)
   Genes: HGNC:26309

14. L-Tyrosine carboxy-lyase, EC 4.1.1.25, 4.1.1.28
   proton + L-tyrosine → carbon dioxide + tyraminium  (cytoplasm)
   Genes: HGNC:2719

15. Tyramine:oxygen oxidoreductase(deaminating)(flavin-containing) (cytosol), EC 1.4.3.21, 1.4.3.22, 1.4.3.4
   water + dioxygen + tyraminium → (4-hydroxyphenyl)acetaldehyde + hydrogen peroxide + ammonium  (cytoplasm)
   Genes: HGNC:6833 or HGNC:6834

16. 4-Hydroxyphenylacetaldehyde:NADP+ oxidoreductase
   (4-hydroxyphenyl)acetaldehyde + water + NADP(3-) → 4-hydroxyphenylacetate + 2 proton + NADPH(4-)  (cytoplasm)
   Genes: HGNC:405 or HGNC:409 or HGNC:410 or HGNC:411

17. Hydrogen peroxide synthesis (NADPH dependent), EC 1.6.3.1
   proton + NADPH(4-) + dioxygen → hydrogen peroxide + NADP(3-)  (cytoplasm)
   Genes: HGNC:13273 or HGNC:3062

18. RE1916
   L-dopaquinone + glutathionate(1-) ⇌ 5-S-glutathionyl-L-DOPA  (peroxisome)
   Genes: HGNC:16906

19. RE2296
   dopamine o-quinone + glutathionate(1-) ⇌ 5-S-glutathionyl-dopamine  (peroxisome)
   Genes: HGNC:16906

20. RE2522
   adrenochrome + glutathionate(1-) ⇌ 5-S-glutathionyl-adrenochrome hydroquinone  (peroxisome)
   Genes: HGNC:16906

21. RE2523
   noradrenochrome + glutathionate(1-) ⇌ 5-S-glutathionyl-noradrenochrome hydroquinone  (peroxisome)
   Genes: HGNC:16906

22. RE2524
   L-dopachromate + glutathionate(1-) ⇌ 5-S-glutathionyl-dopachrome hydroquinone  (peroxisome)
   Genes: HGNC:16906

23. RE2525
   5,6-dihydroxyindole + glutathionate(1-) ⇌ 5-S-glutathionyl-aminochrome reduced  (peroxisome)
   Genes: HGNC:16906

Genes: HGNC:16354, HGNC:249, HGNC:250, HGNC:251, HGNC:252, HGNC:253, HGNC:255, HGNC:256, HGNC:5147, HGNC:405, HGNC:409, HGNC:410, HGNC:411, HGNC:6833, HGNC:6834, HGNC:3579, HGNC:13273, HGNC:3062, HGNC:4892, HGNC:4643, HGNC:549, HGNC:550, HGNC:80, HGNC:9160, HGNC:26309, HGNC:3465, HGNC:2719, HGNC:16906